Reactions with no subsystem in Jannaschia sp. (strain CCS1) (part 5 of 5)
Subsystem of Path2Models BMID000000141848, a genome-scale metabolic model of Jannaschia sp. (strain CCS1). It holds 785 reactions and 562 genes.

reaction | equation | compartment | EC | gene rule | PMID
2-oxoglutarate:oxygen oxidoreductase (decarboxylating, ethylene-forming) | 2 H(+) + 2-oxoglutarate + dioxygen <=> 3 CO(2) + H2O + ethene | intracellular | 1.13.12.19 | - | -
R03758 | 2 H(+) + L-2-amino-3-oxobutanoate <=> ammonioacetone + CO(2) | intracellular | 1.1.1.103 | - | -
MNXR11510_i | 2 H(+) + urea-1-carboxylate + ADP + phosphate <=> urea + CO(2) + H2O + ATP | intracellular | 6.3.4.6 | - | -
MNXR24053_i | CO(2) + Cl(-) + protoanemonin <=> (2-chloro-5-oxo-2,5-dihydro-2-furyl)acetate | intracellular | - | - | -
MNXR13050_i | H2O + (2-chloro-5-oxo-2,5-dihydro-2-furyl)acetate <=> 2 H(+) + Cl(-) + maleylacetate | intracellular | - | - | -
MNXR24112_i | H(+) + pyruvate + a [pyruvate dehydrogenase E2 protein] N6-lipoyl-L-lysine <=> CO(2) + a [pyruvate dehydrogenase E2 protein] N6-S-acetyldihydrolipoyl-L-lysine | intracellular | 1.2.4.1 | MetaCyc_GI1R_1702_MONOMER or MetaCyc_GI1R_1703_MONOMER | -
MNXR62612_i | Thiamine diphosphate + a [pyruvate dehydrogenase E2 protein] N6-S-acetyldihydrolipoyl-L-lysine <=> a [pyruvate dehydrogenase E2 protein] N6-lipoyl-L-lysine + 2-Hydroxyethyl-ThPP | intracellular | - | MetaCyc_GI1R_1702_MONOMER or MetaCyc_GI1R_1703_MONOMER | -
2-Acetolactate pyruvate-lyase (carboxylating) | pyruvate + 2-Hydroxyethyl-ThPP <=> H(+) + 2-acetyllactate + Thiamine diphosphate | intracellular | 2.2.1.6 | Jann_0137 or Jann_1406 or Jann_1893 or Jann_1897 or Jann_3204 or Jann_3820 | -
MNXR57101_i | H(+) + AMP + Thiamine diphosphate <=> ATP + thiamine(1+) | intracellular | 2.7.6.2 | MetaCyc_GI1R_3211_MONOMER | -
MNXR9564_i | H(+) + N(omega)-hydroxyarginine + CO(2) + succinate(2-) <=> 2-oxoglutarate + dioxygen + L-argininium(1+) | intracellular | 1.14.11.34 | - | -
MNXR61914_i | 2 H2O + 4 ferricytochrome c <=> 4 a reduced c-type cytochrome + dioxygen | intracellular | 1.9.3.1 | MetaCyc_GI1R_1258_MONOMER or MetaCyc_GI1R_1259_MONOMER or MetaCyc_GI1R_3186_MONOMER or MetaCyc_GI1R_3190_MONOMER or MetaCyc_GI1R_3898_MONOMER or MetaCyc_GI1R_3900_MONOMER | -
MNXR61976_i | H2O + 2 ferricytochrome c + hydroxylamine <=> 5 H(+) + nitrite + 2 a reduced c-type cytochrome | intracellular | 1.7.2.- | - | -
MNXR63084_i | a reduced c-type cytochrome + an oxidized cytochrome c554 <=> a reduced cytochrome c554 + ferricytochrome c | intracellular | - | - | -
MNXR61999_i | (S)-lactate + 2 ferricytochrome c <=> 2 a reduced c-type cytochrome + pyruvate | intracellular | 1.1.2.3 | MetaCyc_GI1R_2159_MONOMER | -
MNXR61613_i | pyruvate + 3'-phospho-L-histidine <=> a [protein]-L-histidine + phosphoenolpyruvate | intracellular | 2.7.3.9 | MetaCyc_GI1R_3240_MONOMER | -
MNXR19579_i | H(+) + a protein N-phospho-L-histidine + ADP <=> ATP + a [protein]-L-histidine | intracellular | 2.7.13.3 | MetaCyc_GI1R_267_MONOMER or MetaCyc_GI1R_2308_MONOMER or MetaCyc_GI1R_3022_MONOMER or MetaCyc_GI1R_3680_MONOMER | -
MNXR22558_i | H(+) + nitrite + pyruvate <=> pyruvate oxime + dioxygen | intracellular | - | - | -
MNXR22557_i | pyruvate + hydroxylamine <=> H2O + pyruvate oxime | intracellular | - | - | -
superoxide:superoxide oxidoreductase | 2 H(+) + 2 superoxide <=> hydrogen peroxide + dioxygen | intracellular | 1.15.1.1 | MetaCyc_GI1R_2207_MONOMER | -
MNXR26459_i | H(+) + urate + hydrogen peroxide <=> 9H-xanthine + H2O + dioxygen | intracellular | 1.17.3.2 | MetaCyc_GI1R_944_MONOMER | -
L-phenylalanine,tetrahydrobiopterin:oxygen oxidoreductase(4-hydroxylating) | 5,6,7,8-tetrahydrobiopterin + dioxygen + L-phenylalanine <=> 4a-hydroxytetrahydrobiopterin + L-tyrosine zwitterion | intracellular | 1.14.16.1 | - | -
MNXR37809_i | 2 H(+) + dioxygen + L-tryptophan zwitterion <=> N-formylkynurenine | intracellular | 1.13.11.11, 1.13.11.52 | MetaCyc_GI1R_2101_MONOMER | -
MNXR22366_i | H(+) + NADH(2-) + 3-oxo-24-ethyl-cholest-4-ene + dioxygen <=> 3-oxo-24-ethyl-26-hydroxy-cholest-4-ene + H2O + NAD(+) | intracellular | 1.14.13.- | - | -
MNXR22365_i | H(+) + NADH(2-) + 3-oxo-24-ethyl-26-al-cholest-4-ene <=> 3-oxo-24-ethyl-26-hydroxy-cholest-4-ene + NAD(+) | intracellular | 1.1.1.- | - | -
MNXR22364_i | 2 H(+) + NADH(2-) + 3-oxo-24-ethyl-cholest-4-en-26-oate <=> 3-oxo-24-ethyl-26-al-cholest-4-ene + H2O + NAD(+) | intracellular | 1.2.1.- | - | -
MNXR6821_i | H(+) + NADH(2-) + D-xylulose <=> D-arabinitol + NAD(+) | intracellular | 1.1.1.11 | MetaCyc_GI1R_2939_MONOMER | -
MNXR62693_i | 4 H(+) + NADH(2-) + 3-oxocholest-4-en-26-oate <=> 3-oxocholest-4-en-26-al + H2O + NAD(+) | intracellular | 1.2.1.- | MetaCyc_GI1R_2950_MONOMER | -
MNXR62694_i | H(+) + NADH(2-) + dioxygen + 3-oxocholest-4-en-26-ol <=> 3-oxocholest-4-en-26-al + 2 H2O + NAD(+) | intracellular | 1.1.1.- | MetaCyc_GI1R_2950_MONOMER | -
MNXR37199_i | H(+) + NADH(2-) + 2D-2,3,5/4,6-pentahydroxycyclohexanone <=> myo-inositol + NAD(+) | intracellular | 1.1.1.18 | MetaCyc_GI1R_1427_MONOMER | -
MNXR58022_i | H2O + 1D-myo-inositol 6-phosphate(2-) <=> myo-inositol + phosphate | intracellular | 3.1.3.25 | MetaCyc_GI1R_407_MONOMER or MetaCyc_GI1R_1036_MONOMER or MetaCyc_GI1R_1377_MONOMER | -
MNXR37344_i | H2O + myo-inositol monophosphate <=> myo-inositol + phosphate | intracellular | 3.1.3.25 | MetaCyc_GI1R_407_MONOMER or MetaCyc_GI1R_1036_MONOMER or MetaCyc_GI1R_1377_MONOMER | -
MNXR63326_i | H2O + 1D-myo-inositol (2) monophosphate <=> myo-inositol + phosphate | intracellular | - | - | -
MNXR62244_i | myo-inositol + phosphate <=> 1D-myo-inositol (5)-monophosphate + H2O | intracellular | 3.1.3.25 | MetaCyc_GI1R_407_MONOMER or MetaCyc_GI1R_1036_MONOMER or MetaCyc_GI1R_1377_MONOMER | -
NADH:acceptor oxidoreductase | H(+) + NADH(2-) + an oxidized electron acceptor <=> AH2 + NAD(+) | intracellular | 1.6.99.3, 1.6.99.5 | MetaCyc_GI1R_1162_MONOMER or MetaCyc_GI1R_1178_MONOMER or MetaCyc_GI1R_1179_MONOMER or MetaCyc_GI1R_1181_MONOMER or MetaCyc_GI1R_1184_MONOMER or MetaCyc_GI1R_1187_MONOMER or MetaCyc_GI1R_1191_MONOMER or MetaCyc_GI1R_1193_MONOMER or MetaCyc_GI1R_1195_MONOMER or MetaCyc_GI1R_1198_MONOMER or MetaCyc_GI1R_1201_MONOMER or MetaCyc_GI1R_1202_MONOMER or MetaCyc_GI1R_1203_MONOMER or MetaCyc_GI1R_1204_MONOMER or MetaCyc_GI1R_2586_MONOMER or MetaCyc_GI1R_2748_MONOMER | -
hydrogen:(acceptor) oxidoreductase | AH2 <=> an oxidized electron acceptor + H2 | intracellular | 1.12.1.2, 1.12.2.1, 1.12.99.6 | - | -
3-mercaptopyruvate:cyanide sulfurtransferase | H(+) + pyruvate + isothiocyanic acid <=> H(+) + 3-mercaptopyruvate + hydrogen cyanide | intracellular | 2.8.1.2 | MetaCyc_GI1R_30_MONOMER | -
Acetyl-CoA:chloramphenicol O3-acetyltransferase | CoA + chloramphenicol 3-acetate <=> acetyl-CoA(4-) + chloramphenicol | intracellular | 2.3.1.28 | MetaCyc_GI1R_57_MONOMER | -
MNXR62033_i | (R)-methylmalonyl-CoA <=> succinyl-CoA | intracellular | 5.4.99.2 | MetaCyc_GI1R_804_MONOMER or MetaCyc_GI1R_3404_MONOMER | -
MNXR62927_i | 2 trans,trans,cis-Geranylgeranyl diphosphate <=> 2 diphosphate(3-) + 15-cis-phytoene | intracellular | 2.5.1.32 | MetaCyc_GI1R_143_MONOMER | -
MNXR63945_i | H(+) + diphosphate(3-) + GTP <=> H(+) + guanosine 3'-diphosphate 5'-triphosphate + H2O | intracellular | 3.1.7.2 | MetaCyc_GI1R_519_MONOMER | -
MNXR62071_i | ATP + messenger RNA <=> diphosphate(3-) + messenger RNA | intracellular | 2.7.7.19 | MetaCyc_GI1R_81_MONOMER | -
GTP:GTP guanylyltransferase | 2 diphosphate(3-) + c-di-GMP(2-) <=> 2 GTP | intracellular | 2.7.7.65 | MetaCyc_GI1R_644_MONOMER or MetaCyc_GI1R_2048_MONOMER or MetaCyc_GI1R_2952_MONOMER or MetaCyc_GI1R_3161_MONOMER or MetaCyc_GI1R_3255_MONOMER or MetaCyc_GI1R_4202_MONOMER | -
diphosphate phosphohydrolase | H(+) + 2 phosphate <=> diphosphate(3-) + H2O | intracellular | 3.6.1.1 | MetaCyc_GI1R_3398_MONOMER | -
MNXR22359_i | diphosphate(3-) + AMP + 3,24-dioxocholest-4-en-26-oyl-CoA <=> CoA + ATP + 3,24-dioxo-cholest-4-en-26-oate | intracellular | 6.2.1.- | - | -
MNXR55232_i | 2-Amino-4-hydroxy-6-hydroxymethyl-7,8-dihydropteridine diphosphate + 4-(β-D-ribofuranosyl)aminobenzene-5'-phosphate <=> 2 H(+) + diphosphate(3-) + 7,8-H2pterin-6-yl-methyl-4-(β-D-ribofuranosyl)aminobenzene 5'-phosphate | intracellular | - | MetaCyc_GI1R_2754_MONOMER | -
MNXR9881_i | 2 H2O + CTP(3-) <=> H(+) + 2 H(+) + CMP + 2 phosphate | intracellular | 3.6.1.5 | - | -
MNXR37677_i | purine ribonucleoside + arsenate(2-) <=> ribose-1-arsenate + purine nucleobase | intracellular | 2.4.2.1 | MetaCyc_GI1R_806_MONOMER | -
RXN-14029 | a purine 2'-deoxyribonucleoside: + phosphate <=> purine nucleobase + 2-deoxy-alpha-D-ribose 1-phosphate(2-) | intracellular | - | MetaCyc_GI1R_806_MONOMER | -
MNXR37237_i | purine ribonucleoside + phosphate <=> alpha-D-ribose 1-phosphate(2-) + purine nucleobase | intracellular | 2.4.2.1 | MetaCyc_GI1R_806_MONOMER | -
2'-Deoxyribonucleoside diphosphate:oxidized-thioredoxin 2'-oxidoreductase | thioredoxin + ribonucleoside diphosphate <=> thioredoxin disulfide + H2O + 2'-deoxyribonucleoside diphosphate | intracellular | 1.17.4.1 | MetaCyc_GI1R_959_MONOMER or MetaCyc_GI1R_2493_MONOMER | -
AMP,sulfite:thioredoxin-disulfide oxidoreductase(adenosine-5'-phosphosulfate-forming) | H(+) + AMP + thioredoxin disulfide + HSO(3)(-) <=> thioredoxin + adenosine 5'-phosphosulfate | intracellular | 1.8.4.10 | MetaCyc_GI1R_1784_MONOMER | -
MNXR61756_i | H2O + oligopeptide <=> a peptide + dipeptide | intracellular | 3.4.14.2, 3.4.14.4, 3.4.15.1, 3.4.15.4, 3.4.15.5 | MetaCyc_GI1R_920_MONOMER | -
Phosphoprotein phosphohydrolase | H2O + a phosphoprotein <=> protein polypeptide chain + phosphate | intracellular | 3.1.3.16 | MetaCyc_GI1R_2408_MONOMER | -
ATP:protein phosphotransferase | ATP + protein polypeptide chain <=> a phosphoprotein + ADP | intracellular | 2.7.1.13, 2.7.11.1, 2.7.11.10, 2.7.11.11, 2.7.11.12, 2.7.11.13, 2.7.11.17, 2.7.11.21, 2.7.11.22, 2.7.11.24, 2.7.11.25, 2.7.11.30, 2.7.11.8, 2.7.11.9, 2.7.12.1, 2.7.12.2 | MetaCyc_GI1R_543_MONOMER or MetaCyc_GI1R_1623_MONOMER or MetaCyc_GI1R_1624_MONOMER or MetaCyc_GI1R_4194_MONOMER | -
MNXR63891_i | 2-amino-3-hydroxybutanoic acid <=> glycine + acetaldehyde | intracellular | 4.1.2.5 | MetaCyc_GI1R_2096_MONOMER or MetaCyc_GI1R_3025_MONOMER | -
MNXR20332_i | a cis-3-enoyl-CoA <=> a trans-2-enoyl-CoA | intracellular | 5.3.3.8 | MetaCyc_GI1R_3011_MONOMER | -
MNXR37839_i | alpha-D-glucose 1-phosphate(2-) <=> a debranched limit dextrin + phosphate | intracellular | 2.4.1.1 | MetaCyc_GI1R_3153_MONOMER | -
MNXR63884_i | H2O + limit dextrin <=> alpha-maltotetraose + a debranched limit dextrin | intracellular | 3.2.1.33 | MetaCyc_GI1R_3151_MONOMER | -
MNXR19762_i | beta-D-glucose + a debranched limit dextrin <=> a limit dextrin with short branches + H2O | intracellular | 3.2.1.33 | - | -
MNXR63669_i | limit dextrin <=> a limit dextrin with short branches | intracellular | 2.4.1.25 | - | -
MNXR39737_i | alpha-maltotriose + alpha-D-glucose 1-phosphate(2-) <=> alpha-maltotetraose + phosphate | intracellular | 2.4.1.1 | MetaCyc_GI1R_3153_MONOMER | -
MNXR37560_i | a linear malto-oligosaccharide + phosphate <=> a linear malto-oligosaccharide + alpha-D-glucose 1-phosphate(2-) | intracellular | 2.4.1.1 | MetaCyc_GI1R_3153_MONOMER | -
MNXR37629_i | a long-linear glucan + phosphate <=> a long-linear glucan + alpha-D-glucose 1-phosphate(2-) | intracellular | 2.4.1.1 | MetaCyc_GI1R_3153_MONOMER | -
MNXR22480_i | H2O + a long-linear glucan <=> a short glucan | intracellular | 3.2.1.1 | MetaCyc_GI1R_1964_MONOMER or MetaCyc_GI1R_3147_MONOMER | -
MNXR37313_i | beta-D-glucose 1-phosphate(2-) <=> alpha-D-glucose 1-phosphate(2-) | intracellular | - | - | -
D-Glucose-1-phosphate phosphohydrolase | H2O + alpha-D-glucose 1-phosphate(2-) <=> D-glucopyranose + phosphate | intracellular | 3.1.3.10 | - | -
3-Ketolactose galactohydrolase | H2O + 3'-ketolactose <=> beta-D-glucose + 3-keto-beta-D-galactose | intracellular | 3.2.1.23 | MetaCyc_GI1R_3874_MONOMER | -
MNXR22116_i | H2O + XXLG xyloglucan oligosaccharide <=> beta-D-galactose + XXXG xyloglucan oligosaccharide | intracellular | 3.2.1.23 | MetaCyc_GI1R_3874_MONOMER | -
MNXR61701_i | H2O + a beta-D-galactoside <=> beta-D-galactose + a non galactosylated galactose acceptor | intracellular | 3.2.1.23 | MetaCyc_GI1R_3874_MONOMER | -
MNXR23192_i | H(+) + HSO(3)(-) <=> HSO(3)(-) | intracellular | - | - | -
MNXR63914_i | alpha-lactose <=> beta-(1->6)-galactobiose | intracellular | 3.2.1.- | MetaCyc_GI1R_3874_MONOMER | -
MNXR22800_i | 2 a biotinylated [BCCP monomer] <=> a biotinylated [BCCP dimer] | intracellular | - | - | -
citrate hydroxymutase | isocitrate(3-) <=> citrate | intracellular | 4.2.1.3 | Jann_2646 | -
3-isopropylmalate dehydratase | (2S)-2-isopropylmalate(2-) <=> (2R,3S)-3-isopropylmalate(2-) | intracellular | 4.2.1.33 | Jann_0135 or Jann_3761 or Jann_0123 or Jann_3760 or MetaCyc_GI1R_123_MONOMER or MetaCyc_GI1R_136_MONOMER or MetaCyc_GI1R_3804_MONOMER or MetaCyc_GI1R_3805_MONOMER | -
MNXR63871_i | ADP + single-stranded DNA + phosphate <=> a supercoiled duplex DNA + ATP | intracellular | - | MetaCyc_GI1R_448_MONOMER or MetaCyc_GI1R_1080_MONOMER or MetaCyc_GI1R_1752_MONOMER or MetaCyc_GI1R_2526_MONOMER or MetaCyc_GI1R_4118_MONOMER | -
MNXR20475_i | H(+) + a kanamycin-3-phosphate + ADP <=> kanamycins + ATP | intracellular | 2.7.1.95 | MetaCyc_GI1R_1387_MONOMER or MetaCyc_GI1R_2840_MONOMER or MetaCyc_GI1R_4115_MONOMER | -
MNXR22021_i | H2O + salicyl-6-hydroxy-2-cyclohexene-on-oyl <=> H(+) + salicyl alcohol + 6-hydroxy-2-cyclohexen-one-carboxylate | intracellular | 3.1.1.1 | MetaCyc_GI1R_52_MONOMER or MetaCyc_GI1R_1980_MONOMER | -
MNXR22022_i | H2O + benzyl-6-hydroxy-2-cyclohexene-on-oyl <=> H(+) + benzyl alcohol + 6-hydroxy-2-cyclohexen-one-carboxylate | intracellular | 3.1.1.1 | MetaCyc_GI1R_52_MONOMER or MetaCyc_GI1R_1980_MONOMER | -
benzoyl-CoA:benzyl alcohol O-benzoyltransferase | CoA + benzyl benzoate <=> benzoyl-CoA + benzyl alcohol | intracellular | 2.3.1.196 | - | -
MNXR9766_i | H2O + benzoyl-CoA <=> H(+) + CoA + benzoate | intracellular | 3.1.2.23 | - | -
MNXR21353_i | H2O + benzyl benzoate <=> H(+) + benzoate + benzyl alcohol | intracellular | - | - | -
MNXR49556_i | an epoxyqueuosine34 in tRNA <=> queuosine at position 34 of a tRNA | intracellular | - | MetaCyc_GI1R_276_MONOMER | -
aryl-sulfate sulfohydrolase | H(+) + phenol + sulfate <=> aryl sulfate + H2O | intracellular | 3.1.6.1 | MetaCyc_GI1R_1505_MONOMER or MetaCyc_GI1R_1580_MONOMER or MetaCyc_GI1R_3302_MONOMER | -
MNXR24149_i | H2O + phenylhydantoin <=> corresponding carbamoyl amino acid | intracellular | 3.5.2.- | MetaCyc_GI1R_2733_MONOMER | -
MNXR5372_i | H(+) + D-xylulose 5-phosphate(2-) + ADP <=> ATP + D-xylulose | intracellular | 2.7.1.17 | MetaCyc_GI1R_3296_MONOMER | -
MNXR32942_i | aldehydo-D-xylose <=> D-xylulose | intracellular | 5.3.1.5 | - | -
MNXR62606_i | H2O + Asn-tRNA(Asn) <=> 2 H(+) + L-asparagine zwitterion + tRNA(Asn) | intracellular | 3.1.1.29 | MetaCyc_GI1R_3631_MONOMER | -
MNXR24206_i | an insertion sequence element IS30 <=> an insertion sequence IS30 with integrated transposon | intracellular | 2.7.7.- | MetaCyc_GI1R_1304_MONOMER | -
MNXR61645_i | double-stranded DNA <=> a 5' phosphodinucleotide + a 5'-phosphooligonucleotide | intracellular | 3.1.21.1 | MetaCyc_GI1R_3620_MONOMER | -
MNXR62109_i | H(+) + 5-dehydro-2-deoxy-D-gluconate <=> H(+) + 3D-3,5/4-trihydroxycyclohexane-1,2-dione + H2O | intracellular | 3.7.1.- | - | -
MNXR56795_i | H(+) + 3D-3,5/4-trihydroxycyclohexane-1,2-dione + H2O <=> 2D-2,3,5/4,6-pentahydroxycyclohexanone | intracellular | 4.2.1.44 | - | -
MNXR48354_i | a tRNA pseudouridine38-40 <=> a tRNA uridine38-40 | intracellular | 5.4.99.12 | MetaCyc_GI1R_3500_MONOMER or MetaCyc_GI1R_4076_MONOMER or MetaCyc_GI1R_4086_MONOMER | -
MNXR63447_i | H(+) + trimethylamine + a [Co(I) trimethylamine-specific corrinoid protein] <=> a [methyl-Co(III) trimethylamine-specific corrinoid protein] + dimethylaminium | intracellular | 2.1.1.250 | MetaCyc_GI1R_1491_MONOMER or MetaCyc_GI1R_1613_MONOMER or MetaCyc_GI1R_2241_MONOMER or MetaCyc_GI1R_3163_MONOMER | -
ATP:D-hexose 6-phosphotransferase | H(+) + D-hexose 6-phosphate + ADP <=> D-hexose + ATP | intracellular | 2.7.1.1 | MetaCyc_GI1R_1958_MONOMER | -
MNXR62778_i | H(+) + H2O + N-methylmyosmine <=> H(+) + pseudooxynicotine | intracellular | - | - | -
MNXR22478_i | starch + H2O <=> a large-branched glucan | intracellular | 3.2.1.1 | MetaCyc_GI1R_1964_MONOMER or MetaCyc_GI1R_3147_MONOMER | -
MNXR61838_i | ATP + double-stranded DNA <=> a negatively supercoiled DNA + ADP + phosphate | intracellular | 5.99.1.3 | MetaCyc_GI1R_4_MONOMER or MetaCyc_GI1R_2517_MONOMER | -
MNXR20040_i | a negatively supercoiled DNA <=> a relaxed DNA | intracellular | 5.99.1.2 | MetaCyc_GI1R_280_MONOMER or MetaCyc_GI1R_558_MONOMER or MetaCyc_GI1R_1940_MONOMER or MetaCyc_GI1R_3195_MONOMER | -
MNXR20792_i | (S)-4,5-dihydroxypentane-2,3-dione <=> (2S,4S)-2-methyl-2,4-dihydroxydihydrofuran-3-one | intracellular | - | - | -
MNXR20794_i | H2O + (2S,4S)-2-methyl-2,4-dihydroxydihydrofuran-3-one <=> (2S,4S)-2-methyl-2,3,3,4-tetrahydroxytetrahydrofuran | intracellular | - | - | -
MNXR56106_i | H(+) + picolinate + H2O <=> 2-aminomuconic 6-semialdehyde | intracellular | - | - | -
MNXR49336_i | peptidylproline (ω = 180) <=> peptidylproline (ω = 0) | intracellular | 5.2.1.8 | MetaCyc_GI1R_1932_MONOMER | -
MNXR62415_i | H2O + an N-acetyl-D-galactosalaminyl-[glycoprotein] <=> Polysaccharide + N-acetyl-beta-D-galactosamine | intracellular | 3.2.1.52 | MetaCyc_GI1R_1520_MONOMER | -
MNXR24190_i | a 3' half-tRNA molecule with a hydroxyl on its 5' end <=> a ligated tRNA | intracellular | 6.5.1.- | MetaCyc_GI1R_533_MONOMER | -
MNXR62124_i | (S)-4,5-dihydroxypentane-2,3-dione <=> (2R,4S)-2-methyl-2,4-dihydroxydihydrofuran-3-one | intracellular | - | - | -
MNXR62125_i | H2O + (2R,4S)-2-methyl-2,4-dihydroxydihydrofuran-3-one <=> (2R,4S)-2-methyltetrahydrofuran-2,3,3,4-tetrol | intracellular | - | - | -
3-Hydroxy-2-methylpropanoyl-CoA hydrolase | H(+) + CoA + 3-hydroxy-2-isobutyrate <=> 3-hydroxy-2-methylpropanoyl-CoA(4-) + H2O | intracellular | 3.1.2.4 | MetaCyc_GI1R_1923_MONOMER | -
MNXR62029_i | H2O + methylacrylyl-CoA <=> 3-hydroxy-2-methylpropanoyl-CoA(4-) | intracellular | 4.2.1.17 | MetaCyc_GI1R_411_MONOMER or MetaCyc_GI1R_665_MONOMER or MetaCyc_GI1R_672_MONOMER or MetaCyc_GI1R_683_MONOMER or MetaCyc_GI1R_1158_MONOMER or MetaCyc_GI1R_1337_MONOMER or MetaCyc_GI1R_1923_MONOMER or MetaCyc_GI1R_2172_MONOMER or MetaCyc_GI1R_2451_MONOMER or MetaCyc_GI1R_3794_MONOMER or MetaCyc_GI1R_3983_MONOMER or MetaCyc_GI1R_4264_MONOMER | -
MNXR63002_i | 2-Hydroxy-2,4-pentadienoate <=> (3Z)-2-oxopent-3-enoate | intracellular | - | - | -
MNXR63873_i | single-stranded DNA <=> a short RNA Segment | intracellular | 2.7.7.- | MetaCyc_GI1R_3487_MONOMER | -
MNXR62645_i | H2O + beta-D-GlcpNAc-(1->4)-beta-D-GlcpNAc-(1->4)-beta-D-GlcpNAc <=> N-acetyl-D-glucosamine + N,N'-diacetylchitobiose | intracellular | 3.2.1.52 | MetaCyc_GI1R_1520_MONOMER | -
MNXR20567_i | H(+) + N-acetyl-D-glucosamine 6-phosphate + ADP <=> N-acetyl-beta-D-glucosamine + ATP | intracellular | 2.7.1.59 | MetaCyc_GI1R_888_MONOMER | -
MNXR63890_i | N-acetyl-beta-D-glucosamine + 1,6-anhydro-N-acetyl-beta-muramate <=> N-acetyl-β-D-glucosamine(anhydrous)-N-acetylmuramate + H2O | intracellular | 3.2.1.52 | MetaCyc_GI1R_1520_MONOMER | -
MNXR9339_i | H2O + adenosylcobalamin 5'-phosphate <=> adenosylcobalamin + phosphate | intracellular | 3.1.3.73 | - | -
MNXR24216_i | 3-methyladenine + a DNA containing a purinic site <=> a DNA with alkylated adenine + H2O | intracellular | 3.2.2.20 | MetaCyc_GI1R_500_MONOMER | -
MNXR10991_i | H(+) + N-carbamoylglycine <=> hydantoin + H2O | intracellular | 3.5.2.2 | MetaCyc_GI1R_1499_MONOMER | -
MNXR9193_i | a tRNA pseudouridine32 <=> a tRNA uridine32 | intracellular | 5.4.99.28 | MetaCyc_GI1R_1697_MONOMER or MetaCyc_GI1R_3438_MONOMER | -
MNXR9197_i | a 23S rRNA pseudouridine2457 <=> a 23S rRNA uridine2457 | intracellular | 5.4.99.20 | MetaCyc_GI1R_1697_MONOMER or MetaCyc_GI1R_3438_MONOMER | -
MNXR9199_i | a pseudouridine2605 in 23S rRNA <=> a 23S rRNA uridine2605 | intracellular | 5.4.99.22 | MetaCyc_GI1R_1697_MONOMER or MetaCyc_GI1R_3438_MONOMER | -
MNXR21745_i | a 23S rRNA pseudouridine955/2504/2580 <=> a 23S rRNA uridine955/2504/2580 | intracellular | 5.4.99.24 | MetaCyc_GI1R_630_MONOMER or MetaCyc_GI1R_1697_MONOMER or MetaCyc_GI1R_3438_MONOMER | -
MNXR9198_i | a 23S rRNA pseudouridine2604 <=> a uridine2604 in 23S rRNA | intracellular | 5.4.99.21 | MetaCyc_GI1R_1697_MONOMER or MetaCyc_GI1R_3438_MONOMER | -
MNXR21744_i | a 23S rRNA pseudouridine1911/1915/1917 <=> a 23S rRNA uridine1911/1915/1917 | intracellular | 5.4.99.23 | MetaCyc_GI1R_1697_MONOMER or MetaCyc_GI1R_3438_MONOMER | -
MNXR2316_i | (6R)-5,10-methenyltetrahydrofolate + ADP + phosphate <=> (6S)-5-formyltetrahydrofolate(2-) + ATP | intracellular | 6.3.3.2 | MetaCyc_GI1R_3423_MONOMER | -
MNXR61477_i | H2O + an (S)-2-haloacid <=> (R)-2-hydroxyacid + halide | intracellular | 3.8.1.10, 3.8.1.2 | MetaCyc_GI1R_1072_MONOMER or MetaCyc_GI1R_1670_MONOMER or MetaCyc_GI1R_3931_MONOMER | -
RXN-14026 | CMP + H2O <=> cytidine + phosphate | intracellular | - | MetaCyc_GI1R_3911_MONOMER | -
MNXR19906_i | cleaved repressor LexA <=> repressor LexA | intracellular | 3.4.21.88 | MetaCyc_GI1R_1889_MONOMER | -
RXN-13908 | 10-formyltetrahydrofolate-4a-carbinolamine: C20H21N7O8 <=> q-10-formyldihydrofolate: C20H19N7O7 + H2O | intracellular | - | MetaCyc_GI1R_443_MONOMER | -
MNXR62102_i | ATP + cob(I)yrinate a,c-diamide <=> adenosylcob(III)yrinate a,c-diamide + triphosphate(4-) | intracellular | 2.5.1.17 | MetaCyc_GI1R_554_MONOMER or MetaCyc_GI1R_2969_MONOMER | -
MNXR49662_i | cellodextrin <=> cellulose + H2O | intracellular | 3.2.1.4 | MetaCyc_GI1R_2341_MONOMER | -
MNXR20312_i | a protein with oxidized disulfide bonds <=> a protein with reduced sulfide groups | intracellular | - | MetaCyc_GI1R_1062_MONOMER or MetaCyc_GI1R_2188_MONOMER or MetaCyc_GI1R_2336_MONOMER | -
MNXR63918_i | H2O + 3-trans,5-cis-tetradecadienoyl-CoA <=> H(+) + CoA + 3-trans,5-cis-tetradecadienoate | intracellular | 3.1.2.- | - | -
MNXR63919_i | 3-trans,5-cis-tetradecadienoyl-CoA <=> 2-trans,5-cis-tetradecadienoyl-CoA | intracellular | - | - | -
MNXR24269_i | H2O + 2-trans,5-cis-tetradecadienoyl-CoA <=> 3-hydroxy-5-cis-tetradecenoyl-CoA | intracellular | - | MetaCyc_GI1R_411_MONOMER or MetaCyc_GI1R_665_MONOMER or MetaCyc_GI1R_672_MONOMER or MetaCyc_GI1R_1158_MONOMER or MetaCyc_GI1R_1337_MONOMER or MetaCyc_GI1R_1923_MONOMER or MetaCyc_GI1R_2451_MONOMER | -
MNXR62919_i | H2O + phosphatidylglycerophosphate (1-octadecenoyl(9Z), 2-palmitoyl) <=> phosphate + 1-18:1-2-16:0-phosphatidylglycerol | intracellular | 3.1.3.27 | MetaCyc_GI1R_2252_MONOMER | -
MNXR21669_i | H2O + 5-chloro-4-hydroxy-2-oxopentanoate <=> 5-chloro-5-deoxy-D-ribonate | intracellular | 4.2.1.- | MetaCyc_GI1R_62_MONOMER or MetaCyc_GI1R_995_MONOMER | -
MNXR56429_i | H(+) + serine zwitterion + phosphate <=> H(+) + O-phosphonatooxyserine(2-) + H2O | intracellular | 3.1.3.3 | MetaCyc_GI1R_254_MONOMER | -
Spermidine:putrescine 4-aminobutyltransferase (propane-1,3-diamine-forming) | putrescine + spermidine(3+) <=> sym-homospermidinium(3+) + propane-1,3-diamine | intracellular | 2.5.1.44, 2.5.1.45 | MetaCyc_GI1R_964_MONOMER | -
Adenosine 3',5'-bisphosphate 3'-phosphohydrolase | H2O + adenosine 3',5'-bisphosphate <=> AMP + phosphate | intracellular | 3.1.3.7 | MetaCyc_GI1R_216_MONOMER | -
MNXR19655_i | DNA combined with exogenous DNA to form a recombinational junction <=> resolution of recombinational junction formation of two intact strands | intracellular | 3.1.22.4 | MetaCyc_GI1R_972_MONOMER or MetaCyc_GI1R_2199_MONOMER | -
MNXR61895_i | H2O + crotonobetainyl-CoA <=> L-carnitinyl-CoA | intracellular | 4.2.1.- | MetaCyc_GI1R_3868_MONOMER | -
MNXR20666_i | H2O + a protein-L-tyrosine phosphate <=> a [protein]-L-tyrosine + phosphate | intracellular | 3.1.3.48 | MetaCyc_GI1R_4267_MONOMER or MetaCyc_GI1R_2408_MONOMER or MetaCyc_GI1R_2912_MONOMER | -
MNXR24324_i | AMP + RNase II substrate with no poly-A tail <=> RNase II poly-A substrate mRNA | intracellular | 3.1.13.1 | MetaCyc_GI1R_2900_MONOMER | -
RXN-14006 | S-methyl-5-thio-D-ribulose 1-phosphate(2-) <=> 1-methylthio-xylulose 5-phosphate: C6H11O7PS | intracellular | - | - | -
MNXR24139_i | an AP(apurinic or apyrimidinic) site created by glycosylic bond cleavage <=> a damaged DNA (purine or pyrimidine) | intracellular | 3.2.2.23 | MetaCyc_GI1R_4263_MONOMER | -
ATP:1,6-anhydro-N-acetylmuramate 6-phosphotransferase | H2O + 1,6-anhydro-N-acetyl-beta-muramate + ATP <=> H(+) + N-acetyl-beta-muramate 6-phosphate + ADP | intracellular | 2.7.1.170 | MetaCyc_GI1R_1806_MONOMER or MetaCyc_GI1R_3853_MONOMER | -
beta-Lactamhydrolase | beta-lactam + H2O <=> a substituted β-amino acid | intracellular | 3.5.2.6 | MetaCyc_GI1R_2018_MONOMER or MetaCyc_GI1R_3084_MONOMER or MetaCyc_GI1R_3852_MONOMER | -
MNXR61929_i | cyclobutadipyrimidine <=> DNA-Adjacent-Pyrimidines | intracellular | 4.1.99.3 | MetaCyc_GI1R_1888_MONOMER or MetaCyc_GI1R_2005_MONOMER or MetaCyc_GI1R_2839_MONOMER | -
MNXR26369_i | H(+) + UDP-N-acetylmuramoyl-L-alanyl-gamma-D-glutamyl-L-lysyl-D-alanyl-D-alanine(3-) + ADP + phosphate <=> ATP + D-alanyl-D-alanine + UDP-N-acetylmuramoyl-L-alanyl-D-gamma-glutamyl-L-lysine(3-) | intracellular | 6.3.2.10 | MetaCyc_GI1R_2793_MONOMER | -
MNXR5448_i | H(+) + ADP + L-ribulose 5-phosphate(2-) <=> ATP + L-ribulose | intracellular | 2.7.1.16 | - | -
MNXR5440_i | L-ribulose <=> L-arabinopyranose | intracellular | 5.3.1.4 | MetaCyc_GI1R_3131_MONOMER | -
2-O-(6-phospho-alpha-D-mannosyl)-D-glycerate 6-phosphomannohydrolase | H2O + 2-O-(6-phospho-alpha-D-mannosyl)-D-glycerate <=> D-glycerate + D-mannopyranose 6-phosphate(2-) | intracellular | 3.2.1.170 | MetaCyc_GI1R_2074_MONOMER | -
MNXR22368_i | 3-oxo-24-ethyl-cholest-5-ene <=> 3-oxo-24-ethyl-cholest-4-ene | intracellular | 5.3.3.1 | - | -
MNXR62226_i | glycolaldehyde + 2-amino-6-(hydroxymethyl)-7,8-dihydropteridin-4-ol <=> 7,8-dihydromonapterin | intracellular | 4.1.2.25 | MetaCyc_GI1R_2756_MONOMER | -
MNXR22310_i | cholest-4-en-3-one <=> cholest-5-en-3-one | intracellular | 5.3.3.1 | - | -
MNXR20028_i | a 3'-terminal unsaturated sugar + a 5'-phosphopolynucleotide <=> a DNA containing abasic site | intracellular | 4.2.99.18 | MetaCyc_GI1R_1681_MONOMER | -
MNXR24138_i | a DNA containing a apyrimidinic site <=> a damaged DNA pyrimidine | intracellular | 4.2.99.18 | MetaCyc_GI1R_1681_MONOMER | -
MNXR20037_i | a cis-Δ3-decenoyl-[acp] <=> a trans-Δ2-decenoyl-[acp] | intracellular | 5.3.3.14 | - | -
MNXR62032_i | (S)-methylmalonyl-CoA <=> (R)-methylmalonyl-CoA | intracellular | 5.1.99.1 | MetaCyc_GI1R_3199_MONOMER or MetaCyc_GI1R_4171_MONOMER | -
MNXR24194_i | a DNA segment <=> a DNA segment in reverse orientation | intracellular | 5.99.1.- | MetaCyc_GI1R_2002_MONOMER | -
D-glycero-beta-D-manno-heptose-7-phosphate aldose-ketose-isomerase | sedoheptulose 7-phosphate(2-) <=> D-glycero-D-manno-heptose 7-phosphate | intracellular | 5.3.1.28 | MetaCyc_GI1R_4294_MONOMER | -
MNXR11325_i | H(+) + GMP(3-) + adenosylcobalamin 5'-phosphate <=> adenosylcobinamide-GDP + alpha-ribazole 5'-phosphate(2-) | intracellular | 2.7.8.26 | MetaCyc_GI1R_3343_MONOMER | -
MNXR9565_i | H(+) + H2O + guanidine + (S)-1-pyrroline-5-carboxylate <=> H(+) + N(omega)-hydroxyarginine | intracellular | 1.14.11.34 | - | -
BIOMASS_REACTION | glycine + L-tyrosine zwitterion + L-aspartate(1-) + L-lysinium(1+) + L-threonine zwitterion + L-isoleucine zwitterion + L-leucine zwitterion + L-valine zwitterion + L-argininium(1+) + L-asparagine zwitterion + glutamate(1-) + L-glutamine zwitterion + L-proline + L-histidine zwitterion + L-alanine zwitterion + L-serine + L-cysteine zwitterion + L-methionine zwitterion + L-phenylalanine + L-tryptophan zwitterion + AMP + GMP(3-) + CMP + UMP(2-) + dAMP + dGMP(2-) + dCMP(2-) + dTMP + glycogen + ATP => ADP + phosphate + biomass | biomass | - | - | -
MNXR63367_i | a glucosylated glycogenin + UDP <=> a glucosylated glycogenin + UDP-D-glucose(2-) | intracellular | 2.4.1.11 | MetaCyc_GI1R_3150_MONOMER | -
MNXR62024_i | H(+) + isobutyryl-CoA + FAD <=> H(+) + FADH2 + methylacrylyl-CoA | intracellular | 1.3.8.- | MetaCyc_GI1R_1924_MONOMER | -
MNXR20651_i | ATP + long chain polyphosphate <=> long chain polyphosphate + ADP | intracellular | 2.7.4.1 | MetaCyc_GI1R_1066_MONOMER | -